One subsystem of blankName (saracardoso/Metabolic_Models), a genome-scale metabolic model of Homo sapiens: 15 reactions and 13 genes.

- D-xylose + H+ + NADPH → NADP+ + xylitol in the cytosol. MAR04592 (EC 1.1.1.21), encoded by AKR1B1 or AKR1B10. Closed in the default model.
- NAD+ + xylitol → H+ + L-xylulose + NADH in the cytosol. MAR04591 (EC 1.1.1.15), encoded by PECR or MECR. PMID 13373783. Closed in the default model.
- H+ + L-xylulose + NADPH → NADP+ + xylitol in the cytosol. MAR04590 (EC 1.1.1.10), encoded by DCXR. PMID 28341, 4397414, 6821187.
- NAD+ + xylitol → D-xylulose + H+ + NADH in the cytosol. MAR04593 (EC 1.1.1.9), encoded by SORD.
- H+ + L-xylulose + NADH ⇌ L-arabitol + NAD+ in the cytosol. MAR08342, no gene assigned.
- ADP + D-xylulose-5-phosphate + H+ → ATP + D-xylulose in the cytosol. MAR04595 (EC 2.7.1.17), encoded by XYLB. Closed in the default model.
- H+ + L-arabinose + NADPH → L-arabitol + NADP+ in the cytosol. MAR08341 (EC 1.1.1.21, 1.1.1.2), encoded by AKR7A2 or AKR1B1 or AKR1A1.
- glucuronate + H+ + NADPH ⇌ L-gulonate + NADP+ in the endoplasmic reticulum. MAR08344, encoded by AKR1A1.
- 3-dehydro-L-gulonate + H+ + NADH → L-gulonate + NAD+ in the cytosol. MAR08352, encoded by CRYL1. Closed in the default model.
- glucuronate + H+ + NADPH ⇌ L-gulonate + NADP+ in the cytosol. MAR06537 (EC 1.1.1.2), encoded by AKR1A1. PMID 1748675.
- 3-dehydro-L-gulonate + H+ → CO2 + L-xylulose in the cytosol. MAR08353, no gene assigned. Closed in the default model.
- ATP + D-ribulose → ADP + H+ + ribulose-5-phosphate in the cytosol. MAR08726, encoded by RBKS. Closed in the default model.
- H2O + UDP-glucuronate → D-glucuronate 1-phosphate + 2 H+ + UMP in the cytosol. MAR08727 (EC 2.4.1.117), encoded by ALG5.
- D-glucuronate 1-phosphate + H2O → glucuronate + Pi in the cytosol. MAR08728, no gene assigned.
- H2O + UDP-glucuronate → glucuronate + H+ + UDP in the cytosol. MAR08729 (EC 4.1.1.35), encoded by UXS1.

Genes: DCXR, PECR, MECR, AKR1B1, AKR1B10, SORD, XYLB, AKR7A2, AKR1A1, CRYL1, RBKS, ALG5, UXS1

Subsystem: Pentose and glucuronate interconversions